Cardiolipin Biosynthesis CL(14:0/18:0/20:1(11Z)/20:1(13Z)) (SMP0008402, PW009260)

Organism: Saccharomyces cerevisiae
Category: Metabolite Pathway / Metabolic

Summary
The biosynthesis of cardiolipin (CL) begins in the endoplasmic reticulum. Glycerone phosphate interacts with an NADPH resulting in the release of NADP and glycerol 3-phosphate. Glycerol 3-phosphate reacts with glycerol-3-phosphate O-acyltransferase resulting in the release of 1-acyl-sn-glycerol 3-phosphate (lysophosphatidic acid or LysoPA). The resulting compound reacts with an acyl-CoA via lysophosphatidate acyltransferase, resulting in the release of a phosphatidic acid (PA or 1,2-diacyl-sn-glycerol 3-phosphate). Phosphatidic acid is transported to the mitochondrial outer membrane. Once in, it gets transported into the mitochondrial inner membrane. The phosphatidic acid reacts with cytidine triphosphate through a phosphatidate cytidyltransferase resulting in the release of a CDP-diacylglycerol (CDP-DG). The resulting compound reacts with a glycerol 3-phosphate through a CDP-diacylglycerol-glycerol-3-phosphate 3-phosphatidyltransferase resulting in the release of cytidine monophosphate and phosphatidylglycerophosphate (PGP). PGP reacts with phosphatidylglycerophosphatase GEP4 resulting in the release of phosphatidylglycerol (PG). PG reacts with a CDP-DG through a cardiolipin synthase resulting in the release of CL and cytidine monophosphate. Cardiolipin remodelling begins with the removal of an acyl chain to form 1-monolysocardiolipin (1-MLCL) via the lipase Cld1p. This is followed by the enzyme Taz1p transferring an acyl chain from a phospholipid (e.g. phosphatidylcholine) to reform cardiolipin.

Steps
1. Hydrogen Ion + Glycerone phosphate + NADPH => NADP + Glycerol 3-phosphate
2. (2E)-Hexadecenoyl-CoA + Glycerol 3-phosphate => Coenzyme A + 1-palmitoylglycerol 3-phosphate; enzyme: Glycerol-3-phosphate O-acyltransferase (GPT2, SCT1)
3. Palmityl-CoA + 1-palmitoylglycerol 3-phosphate => Coenzyme A + PA(14:0/18:0); enzyme: oleoyl-CoA: lysophosphatidate acyltransferase (LOA1, ALE1, TGL4, SLC1, TGL5)
4. Transport: PA(14:0/18:0) [Mitochondrial Outer Membrane] => PA(14:0/18:0) [Inner Membrane]; transporter: Ups1/Mdm35p heterodimer (UPS1, MDM35)
5. Transport: PA(14:0/18:0) [Endoplasmic Reticulum] => PA(14:0/18:0) [Mitochondrial Outer Membrane]; transporter: ERMES COMPLEX (MMM1, MDM12, MDM10, MDM34)
6. Cytidine triphosphate + Hydrogen Ion + PA(14:0/18:0) => CDP-DG(14:0/18:0) + Pyrophosphate; enzyme: Phosphatidate cytidylyltransferase (CDS1, TAM41); EC 2.7.7.41
7. CDP-DG(14:0/18:0) + Glycerol 3-phosphate => Cytidine monophosphate + Hydrogen Ion + PGP(14:0/18:0); enzyme: CDP-diacylglycerol--glycerol-3-phosphate 3-phosphatidyltransferase (PGS1); EC 2.7.8.5
8. Water + PGP(14:0/18:0) => PG(14:0/18:0) + Phosphate; enzyme: Phosphatidylglycerophosphatase GEP4, mitochondrial (GEP4); EC 3.1.3.27
9. CDP-DG(20:1(11Z)/20:1(13Z)) + PG(14:0/18:0) => Cytidine monophosphate + Hydrogen Ion + CL(14:0/18:0/20:1(11Z)/20:1(13Z)); enzyme: Cardiolipin synthase (CMP-forming) (CRD1); EC 2.7.8.41
10. CL(14:0/18:0/20:1(11Z)/20:1(13Z)) => CL(14:0/18:0/20:1(11Z)/20:1(13Z)) (the change is not specified)
11. CL(14:0/18:0/20:1(11Z)/20:1(13Z)) => 1-MLCL(0:0/16:0/16:0/16:0); enzyme: lipase Cldp1 (CENPK1137D_3078)
12. 1-MLCL(0:0/16:0/16:0/16:0) => 2-MLCL(16:0/16:0/16:0/0:0)
13. 2-MLCL(16:0/16:0/16:0/0:0) => 2-MLCL(16:0/16:0/16:0/0:0) (the change is not specified)
14. 2-MLCL(16:0/16:0/16:0/0:0) => CL(14:0/18:0/20:1(11Z)/20:1(13Z)); enzyme: transacylase Taz1p (CENPK1137D_1833)

Proteins
Glycerol-3-phosphate O-acyltransferase 2 (GPT2, P36148); Glycerol-3-phosphate O-acyltransferase 1 (SCT1, P32784); acyl-CoA:lyso-phospholipid acyltransferase (ALE1, Q08548); Probable 1-acyl-sn-glycerol-3-phosphate acyltransferase (SLC1, P33333); Lipase 4 (TGL4, P36165); Lysophosphatidic acid:oleoyl-CoA acyltransferase 1 (LOA1, Q06508); Lipase 5 (TGL5, Q12043); CDP-diacylglycerol--glycerol-3-phosphate 3-phosphatidyltransferase (PGS1, P25578); Phosphatidate cytidylyltransferase, mitochondrial (TAM41, P53230); Phosphatidylglycerophosphatase GEP4, mitochondrial (GEP4, P38812); Protein UPS1, mitochondrial (UPS1, Q05776); Mitochondrial distribution and morphology protein 34 (MDM34, P53083); Phosphatidate cytidylyltransferase (CDS1, P38221); Mitochondrial distribution and morphology protein 35 (MDM35, O60200); Maintenance of mitochondrial morphology protein 1 (MMM1, P41800); Mitochondrial distribution and morphology protein 10 (MDM10, P18409); Mitochondrial distribution and morphology protein 12 (MDM12, Q92328); Cardiolipin synthase (CMP-forming) (CRD1, Q07560); lipase Cldp1 (CENPK1137D_3078, N1P9W4); transacylase Taz1p (CENPK1137D_1833, N1NWI7)

Metabolites
(2E)-Hexadecenoyl-CoA; 1-MLCL(0:0/16:0/16:0/16:0); 1-palmitoylglycerol 3-phosphate; 2-MLCL(16:0/16:0/16:0/0:0); CDP-DG(14:0/18:0); CDP-DG(20:1(11Z)/20:1(13Z)); CL(14:0/18:0/20:1(11Z)/20:1(13Z)); Coenzyme A; Cytidine monophosphate; Cytidine triphosphate; Glycerol 3-phosphate; Glycerone phosphate; Hydrogen Ion; NADP; NADPH; PA(14:0/18:0); PG(14:0/18:0); PGP(14:0/18:0); Palmityl-CoA; Phosphate; Pyrophosphate; Water

References
PMID 8196651, PMID 7961476, PMID 15210723, PMID 7476212, PMID 8789261, PMID 9169874, PMID 11544256, PMID 8196765, PMID 24374639, PMID 7608137, PMID 1332308, PMID 8972579, PMID 8203164